Pathway: Biosynthesis of nucleotide sugars - Exiguobacterium aurantiacum
KEGG pathway eaur01250
Organism: Exiguobacterium aurantiacum (Prokaryotes > Bacteria > Bacilli > Exiguobacterium)
Projected from a reference pathway through KEGG orthologs, so not all of it need apply to this organism.
Class: Pathway map

[UDP-MurNAc biosynthesis, Fru-6P => UDP-MurNAc (module M00995, complete in this genome)]
Step 1: D-Fructose 6-phosphate => D-Glucosamine 6-phosphate. L-Glutamine + D-Fructose 6-phosphate <=> L-Glutamate + D-Glucosamine 6-phosphate (R00768, EC 2.6.1.16). Catalysed by glutamine---fructose-6-phosphate transaminase (isomerizing): glmS (NMQ00_00925), glmS (NMQ00_13355).
Step 2: D-Glucosamine 6-phosphate => alpha-D-Glucosamine 1-phosphate. alpha-D-Glucosamine 1-phosphate <=> D-Glucosamine 6-phosphate (R02060, EC 5.4.2.10). Catalysed by phosphoglucosamine mutase: glmM (NMQ00_00920).
Step 3: alpha-D-Glucosamine 1-phosphate => N-Acetyl-alpha-D-glucosamine 1-phosphate. Acetyl-CoA + alpha-D-Glucosamine 1-phosphate <=> CoA + N-Acetyl-alpha-D-glucosamine 1-phosphate (R05332, EC 2.3.1.157). Catalysed by bifunctional UDP-N-acetylglucosamine pyrophosphorylase / glucosamine-1-phosphate N-acetyltransferase: glmU (NMQ00_00345).
Step 4: N-Acetyl-alpha-D-glucosamine 1-phosphate => UDP-N-acetyl-alpha-D-glucosamine. UTP + N-Acetyl-alpha-D-glucosamine 1-phosphate <=> Diphosphate + UDP-N-acetyl-alpha-D-glucosamine (R00416, EC 2.7.7.23). Catalysed by bifunctional UDP-N-acetylglucosamine pyrophosphorylase / glucosamine-1-phosphate N-acetyltransferase: glmU.
Step 5: UDP-N-acetyl-alpha-D-glucosamine => UDP-N-acetyl-3-(1-carboxyvinyl)-D-glucosamine. Phosphoenolpyruvate + UDP-N-acetyl-alpha-D-glucosamine <=> UDP-N-acetyl-3-(1-carboxyvinyl)-D-glucosamine + Orthophosphate (R00660, EC 2.5.1.7). Catalysed by UDP-N-acetylglucosamine 1-carboxyvinyltransferase: murA (NMQ00_02230), murA (NMQ00_02450).
Step 6: UDP-N-acetyl-3-(1-carboxyvinyl)-D-glucosamine => UDP-N-acetylmuramate. UDP-N-acetylmuramate + NAD+ <=> UDP-N-acetyl-3-(1-carboxyvinyl)-D-glucosamine + NADH + H+ (R03191, EC 1.3.1.98). Catalysed by UDP-N-acetylmuramate dehydrogenase: murB (NMQ00_14310). Alternatively: UDP-N-acetylmuramate + NADP+ <=> UDP-N-acetyl-3-(1-carboxyvinyl)-D-glucosamine + NADPH + H+ (R03192, EC 1.3.1.98). Catalysed by UDP-N-acetylmuramate dehydrogenase: murB.

[UDP-L-FucNAc biosynthesis, UDP-GlcNAc => UDP-L-FucNAc (module M00923, complete in this genome)]
Step 1: UDP-N-acetyl-alpha-D-glucosamine => UDP-2-acetamido-2,6-dideoxy-beta-L-arabino-hexos-4-ulose. UDP-N-acetyl-alpha-D-glucosamine <=> UDP-2-acetamido-2,6-dideoxy-beta-L-arabino-hexos-4-ulose + H2O (R09697, EC 4.2.1.115). Catalysed by UDP-N-acetylglucosamine 4,6-dehydratase: NMQ00_03455.
Step 2: UDP-2-acetamido-2,6-dideoxy-beta-L-arabino-hexos-4-ulose <=> UDP-2-acetamido-2,6-dideoxy-beta-L-lyxo-4-hexulose (R12553, EC 1.1.1.367). Catalysed by UDP-2-acetamido-2,6-beta-L-arabino-hexul-4-ose reductase: NMQ00_03460.
Step 3: UDP-2-acetamido-2,6-dideoxy-beta-L-lyxo-4-hexulose => UDP-2-acetamido-2,6-dideoxy-beta-L-talose. UDP-2-acetamido-2,6-dideoxy-beta-L-lyxo-4-hexulose + NADPH + H+ <=> UDP-2-acetamido-2,6-dideoxy-beta-L-talose + NADP+ (R12552, EC 1.1.1.367). Catalysed by UDP-2-acetamido-2,6-beta-L-arabino-hexul-4-ose reductase: NMQ00_03460.
Step 4: UDP-2-acetamido-2,6-dideoxy-beta-L-talose <=> UDP-N-acetyl-beta-L-fucosamine (R10676, EC 5.1.3.28). Catalysed by UDP-N-acetyl-L-fucosamine synthase: wecB (NMQ00_03465).

[UDP-Glc biosynthesis, Glc => UDP-Glc (module M00549, complete in this genome)]
Step 1: alpha-D-Glucose => alpha-D-Glucose 6-phosphate. ATP + alpha-D-Glucose <=> ADP + alpha-D-Glucose 6-phosphate (R01786, EC 2.7.1.2). Catalysed by glucokinase: NMQ00_06415.
Step 2: alpha-D-Glucose 6-phosphate => D-Glucose 1-phosphate. D-Glucose 1-phosphate <=> alpha-D-Glucose 6-phosphate (R00959, EC 5.4.2.2). Catalysed by phosphoglucomutase: NMQ00_11900.
Step 3: D-Glucose 1-phosphate => UDP-glucose. UTP + D-Glucose 1-phosphate <=> Diphosphate + UDP-glucose (R00289, EC 2.7.7.9). Catalysed by UTP--glucose-1-phosphate uridylyltransferase: galU (NMQ00_03155), galU (NMQ00_04905).

[UDP-Gal biosynthesis, Gal => UDP-Gal (module M00554, complete in this genome)]
Step 1: alpha-D-Galactose => alpha-D-Galactose 1-phosphate. ATP + alpha-D-Galactose <=> ADP + alpha-D-Galactose 1-phosphate (R01092, EC 2.7.1.6). Catalysed by galactokinase: NMQ00_03280.
Step 2: alpha-D-Galactose 1-phosphate => UDP-alpha-D-galactose. UDP-glucose + alpha-D-Galactose 1-phosphate <=> D-Glucose 1-phosphate + UDP-alpha-D-galactose (R00955, EC 2.7.7.12). Catalysed by UDPglucose--hexose-1-phosphate uridylyltransferase: NMQ00_03290.

[UDP-GlcA/GalA biosynthesis, UDP-Glc => UDP-GlcA => UDP-GalA (module M00999, complete in this genome)]
Step 1: UDP-glucose => UDP-glucuronate. UDP-glucose + H2O + 2 NAD+ <=> UDP-glucuronate + 2 NADH + 2 H+ (R00286, EC 1.1.1.22). Catalysed by UDPglucose 6-dehydrogenase: NMQ00_03200, NMQ00_03510.
Step 2: UDP-glucuronate <=> UDP-D-galacturonate (R01385, EC 5.1.3.6). Catalysed by UDP-glucuronate 4-epimerase: NMQ00_02085.

[UDP-ManNAcA biosynthesis, UDP-GlcNAc => UDP-ManNAcA (module M01014, complete in this genome)]
Step 1: UDP-N-acetyl-alpha-D-glucosamine <=> UDP-N-acetyl-D-mannosamine (R00420, EC 5.1.3.14). Catalysed by UDP-N-acetylglucosamine 2-epimerase (non-hydrolysing): wecB (NMQ00_03855).
Step 2: UDP-N-acetyl-D-mannosamine => UDP-N-acetyl-D-mannosaminouronate. UDP-N-acetyl-D-mannosamine + 2 NAD+ + H2O <=> UDP-N-acetyl-D-mannosaminouronate + 2 NADH + 2 H+ (R03317, EC 1.1.1.336). Catalysed by UDP-N-acetyl-D-mannosaminuronic acid dehydrogenase: NMQ00_03840.

[dTDP-L-Rha biosynthesis, Glc-1P => dTDP-L-Rha (module M00793, partly present)]
Step 1: D-Glucose 1-phosphate => dTDP-glucose. dTTP + D-Glucose 1-phosphate <=> Diphosphate + dTDP-glucose (R02328, EC 2.7.7.24). Catalysed by glucose-1-phosphate thymidylyltransferase: rfbA (NMQ00_03485).
Step 2: dTDP-glucose => dTDP-4-oxo-6-deoxy-D-glucose. dTDP-glucose <=> dTDP-4-oxo-6-deoxy-D-glucose + H2O (R06513, EC 4.2.1.46). Catalysed by dTDP-glucose 4,6-dehydratase: rfbB (NMQ00_03490).
Step 3: dTDP-4-oxo-6-deoxy-D-glucose => dTDP-4-dehydro-beta-L-rhamnose. Reaction R06514. No gene is listed for this step.
Step 4: dTDP-4-dehydro-beta-L-rhamnose => dTDP-L-rhamnose. dTDP-L-rhamnose + NADP+ <=> dTDP-4-dehydro-beta-L-rhamnose + NADPH + H+ (R02777, EC 1.1.1.133). Catalysed by dTDP-4-dehydrorhamnose reductase: NMQ00_12775.

[Further reactions]
  UDP-N-acetyl-alpha-D-glucosamine => UDP-2-acetamido-4-dehydro-2,6-dideoxyglucose. UDP-N-acetyl-alpha-D-glucosamine <=> UDP-2-acetamido-4-dehydro-2,6-dideoxyglucose + H2O (R10266, EC 4.2.1.135). Catalysed by UDP-N-acetylglucosamine 4,6-dehydratase: NMQ00_02080, NMQ00_03160.
  UDP-glucose <=> UDP-alpha-D-galactose (R00291, EC 5.1.3.2). Catalysed by UDP-glucose 4-epimerase: galE (NMQ00_03130), galE (NMQ00_03285).
  D-Glucose 1-phosphate => ADP-glucose. ATP + D-Glucose 1-phosphate <=> Diphosphate + ADP-glucose (R00948, EC 2.7.7.27). Catalysed by glucose-1-phosphate adenylyltransferase: glgD (NMQ00_11920), NMQ00_11925.
  alpha-D-Glucose 6-phosphate <=> D-Fructose 6-phosphate (R13199, EC 5.3.1.9). Catalysed by glucose-6-phosphate isomerase: NMQ00_05445.
  D-Fructose => D-Fructose 6-phosphate. ATP + D-Fructose <=> ADP + D-Fructose 6-phosphate (R00760, EC 2.7.1.4). Catalysed by fructokinase: NMQ00_08240.

[Modules complete in this genome]
  UDP-Glc biosynthesis, Glc => UDP-Glc (M00549)
  UDP-Gal biosynthesis, Gal => UDP-Gal (M00554)
  UDP-L-FucNAc biosynthesis, UDP-GlcNAc => UDP-L-FucNAc (M00923)
  UDP-GlcNAc biosynthesis, prokaryotes, Fru-6P => UDP-GlcNAc (M00909)
  UDP-MurNAc biosynthesis, Fru-6P => UDP-MurNAc (M00995)
  UDP-GlcA/GalA biosynthesis, UDP-Glc => UDP-GlcA => UDP-GalA (M00999)
  UDP-ManNAcA biosynthesis, UDP-GlcNAc => UDP-ManNAcA (M01014)
